698952.3 (emmamglass/Gardnerella_Pangenome): Carbon fixation in photosynthetic organisms
Organism: Gardnerella vaginalis 0288E
3 reactions and 4 genes.
The model file names no subsystems; reactions are grouped by the subsystem or pathway that their identifiers have in BiGG, VMH, KEGG or MetaCyc, so a group may be only a fragment of its pathway.
Gene identifiers with a prefix, such as gva:HMPREF0424_0902, appear to be sequence matches in KEGG and can belong to other species.

1. Transketolase, Putative (rxn31366_c), EC 2.2.1.1
   D-fructose-6-phosphate + Glyceraldehyde3-phosphate ⇌ D-Erythrose4-phosphate + D-Xylulose5-phosphate  (cytosol)
   Genes: gva:HMPREF0424_0902 or apv:Apar_0129

2. Sedoheptulose 1,7-Bisphosphate D-Glyceraldehyde-3-Phosphate-Lyase (rxn31868_c), EC 4.1.2.-, 4.1.2.13
   Glycerone-phosphate + D-Erythrose4-phosphate ⇌ Sedoheptulose 1,7-bisphosphate  (cytosol)
   Genes: gvh:HMPREF9231_1338

3. D-fructose-6-phosphate D-erythrose-4-phosphate-lyase (adding phosphate, acetyl-phosphate-forming) (rxn15060_c), EC 4.1.2.22
   6-O-phosphonato-beta-D-fructofuranose + Phosphate → H2O + Acetylphosphate + D-Erythrose4-phosphate  (cytosol)
   Genes: gvg:HMPREF0421_20576